One subsystem of metaCycRxns (SysBioChalmers/RAVEN), a genome-scale metabolic model of an organism or community that the file does not name: 3 reactions.

1. (2E,6E)-farnesyl-diphosphate diphosphate-lyase (cyclizing, gamma-curcumene-forming), EC 4.2.3.94
   Farnesyldiphosphate → 1-methyl-4-[(2R)-6-methylhept-5-en-2-yl]cyclohexa-1,3-diene + PPi

2. (-)-beta-curcumene synthase
   Farnesyldiphosphate → (-)-beta-curcumene + PPi

3. RXN-10597
   Farnesyldiphosphate → 1-(1,5-dimethyl-4-hexenyl)-4-methylbenzene + PPi
   Evidence: PMID 16970904

Subsystem: curcumene biosynthesis